Pathway: Carbon metabolism - Tenuifilum thalassicum
KEGG pathway ttz01200
Organism: Tenuifilum thalassicum (Prokaryotes > Bacteria > Bacteroidota > Tenuifilum)
Projected from a reference pathway through KEGG orthologs, so not all of it need apply to this organism.
Class: Pathway map

Carbon metabolism is the most basic aspect of life. This map presents an overall view of central carbon metabolism, where the number of carbons is shown for each compound denoted by a circle, excluding a cofactor (CoA, CoM, THF, or THMPT) that is replaced by an asterisk. The map contains carbon utilization pathways of glycolysis (map00010), pentose phosphate pathway (map00030), and citrate cycle (map00020), and six known carbon fixation pathways (map00710 and map00720) as well as some pathways of methane metabolism (map00680). The six carbon fixation pathways are: (1) reductive pentose phosphate cycle (Calvin cycle) in plants and cyanobacteria that perform oxygenic photosynthesis, (2) reductive citrate cycle in photosynthetic green sulfur bacteria and some chemolithoautotrophs, (3) 3-hydroxypropionate bi-cycle in photosynthetic green nonsulfur bacteria, two variants of 4-hydroxybutyrate pathways in Crenarchaeota called (4) hydroxypropionate-hydroxybutyrate cycle and (5) dicarboxylate-hydroxybutyrate cycle, and (6) reductive acetyl-CoA pathway in methanogenic bacteria.

## Glycolysis (Embden-Meyerhof pathway), glucose => pyruvate (module M00001, complete in this genome)
1. alpha-D-Glucose => alpha-D-Glucose 6-phosphate. ATP + alpha-D-Glucose <=> ADP + alpha-D-Glucose 6-phosphate (R01786, EC 2.7.1.2). Catalysed by glucokinase: FHG85_00210, FHG85_11165.
2. alpha-D-Glucose 6-phosphate <=> D-Fructose 6-phosphate (R13199, EC 5.3.1.9). Catalysed by glucose-6-phosphate isomerase: FHG85_02840.
3. D-Fructose 6-phosphate => D-Fructose 1,6-bisphosphate. ATP + D-Fructose 6-phosphate <=> ADP + D-Fructose 1,6-bisphosphate (R00756, EC 2.7.1.11). Catalysed by ATP-dependent phosphofructokinase / diphosphate-dependent phosphofructokinase: FHG85_04830, FHG85_06510.
4. D-Fructose 1,6-bisphosphate <=> Glycerone phosphate + D-Glyceraldehyde 3-phosphate (R01068, EC 4.1.2.13). Catalysed by fructose-bisphosphate aldolase, class II: fbaA (FHG85_06700); fructose-bisphosphate aldolase, class I: FHG85_04350.
5. Glycerone phosphate <=> D-Glyceraldehyde 3-phosphate. D-Glyceraldehyde 3-phosphate <=> Glycerone phosphate (R01015, EC 5.3.1.1). Catalysed by triosephosphate isomerase (TIM): FHG85_09095.
6. D-Glyceraldehyde 3-phosphate <=> 3-Phospho-D-glyceroyl phosphate. D-Glyceraldehyde 3-phosphate + Orthophosphate + NAD+ <=> 3-Phospho-D-glyceroyl phosphate + NADH + H+ (R01061, EC 1.2.1.12). Catalysed by glyceraldehyde 3-phosphate dehydrogenase (phosphorylating): gap (FHG85_04720).
7. 3-Phospho-D-glyceroyl phosphate <=> 3-Phospho-D-glycerate. ATP + 3-Phospho-D-glycerate <=> ADP + 3-Phospho-D-glyceroyl phosphate (R01512, EC 2.7.2.3). Catalysed by phosphoglycerate kinase: FHG85_00845.
  Alternative to steps 6-7: D-Glyceraldehyde 3-phosphate => 3-Phospho-D-glycerate. D-Glyceraldehyde 3-phosphate + H2O + 2 Oxidized ferredoxin <=> 3-Phospho-D-glycerate + 2 H+ + 2 Reduced ferredoxin (R07159, EC 1.2.7.6). Catalysed by glyceraldehyde-3-phosphate dehydrogenase (ferredoxin): FHG85_03385.
8. 3-Phospho-D-glycerate <=> 2-Phospho-D-glycerate. 2-Phospho-D-glycerate <=> 3-Phospho-D-glycerate (R01518, EC 5.4.2.12). Catalysed by 2,3-bisphosphoglycerate-independent phosphoglycerate mutase: FHG85_10505.
9. 2-Phospho-D-glycerate <=> Phosphoenolpyruvate. 2-Phospho-D-glycerate <=> Phosphoenolpyruvate + H2O (R00658, EC 4.2.1.11). Catalysed by enolase 1/2/3: FHG85_11285.
10. Phosphoenolpyruvate => Pyruvate. ATP + Pyruvate <=> ADP + Phosphoenolpyruvate (R00200, EC 2.7.1.40). Catalysed by pyruvate kinase: pyk (FHG85_05695).

## Pentose phosphate pathway, non-oxidative phase, fructose-6P => ribose-5P (module M00007, complete in this genome)
1. D-Fructose 6-phosphate + D-Glyceraldehyde 3-phosphate <=> D-Erythrose 4-phosphate + D-Xylulose 5-phosphate (R01067, EC 2.2.1.1). Catalysed by transketolase: FHG85_02120, FHG85_02125, FHG85_11660, FHG85_11670.
2. D-Erythrose 4-phosphate + D-Fructose 6-phosphate <=> Sedoheptulose 7-phosphate + D-Glyceraldehyde 3-phosphate. Sedoheptulose 7-phosphate + D-Glyceraldehyde 3-phosphate <=> D-Erythrose 4-phosphate + D-Fructose 6-phosphate (R08575, EC 2.2.1.2). Catalysed by transaldolase: fsa (FHG85_04735).
3. Sedoheptulose 7-phosphate + D-Glyceraldehyde 3-phosphate <=> D-Ribose 5-phosphate + D-Xylulose 5-phosphate (R01641, EC 2.2.1.1). Catalysed by transketolase: FHG85_02120, FHG85_02125, FHG85_11660, FHG85_11670.
4. D-Xylulose 5-phosphate <=> D-Ribulose 5-phosphate. D-Ribulose 5-phosphate <=> D-Xylulose 5-phosphate (R01529, EC 5.1.3.1). Catalysed by ribulose-phosphate 3-epimerase: FHG85_08385, FHG85_10060.
5. D-Ribulose 5-phosphate <=> D-Ribose 5-phosphate. D-Ribose 5-phosphate <=> D-Ribulose 5-phosphate (R01056, EC 5.3.1.6). Catalysed by ribose 5-phosphate isomerase B: rpiB (FHG85_12435).

## Glycine cleavage system (module M00621, complete in this genome)
1. Glycine + Lipoylprotein <=> [Protein]-S8-aminomethyldihydrolipoyllysine + CO2 (R03425, EC 1.4.4.2). Catalysed by glycine cleavage system P protein (glycine dehydrogenase): gcvP (FHG85_10405).
2. [Protein]-S8-aminomethyldihydrolipoyllysine + Tetrahydrofolate <=> Dihydrolipoylprotein + 5,10-Methylenetetrahydrofolate + Ammonia (R04125, EC 2.1.2.10). Catalysed by glycine cleavage system T protein (aminomethyltransferase): gcvT (FHG85_09575).
3. Dihydrolipoylprotein => Lipoylprotein. Dihydrolipoylprotein + NAD+ <=> Lipoylprotein + NADH + H+ (R03815, EC 1.8.1.4). Catalysed by dihydrolipoyl dehydrogenase: lpdA (FHG85_00320).
4. From the substrate of step 2: Glycine + Tetrahydrofolate => Ammonia + 5,10-Methylenetetrahydrofolate. Glycine + Tetrahydrofolate + NAD+ <=> 5,10-Methylenetetrahydrofolate + Ammonia + CO2 + NADH + H+ (R01221, EC 1.4.1.27). Catalysed by glycine cleavage system P protein (glycine dehydrogenase): gcvP; dihydrolipoyl dehydrogenase: lpdA; glycine cleavage system T protein (aminomethyltransferase): gcvT; glycine cleavage system H protein: gcvH (FHG85_01920).

## Pyruvate oxidation, pyruvate => acetyl-CoA (module M00307, complete in this genome)
1. Pyruvate + Thiamin diphosphate => 2-(alpha-Hydroxyethyl)thiamine diphosphate. Reaction R00014. No gene is listed for this step.
2. 2-(alpha-Hydroxyethyl)thiamine diphosphate + Enzyme N6-(lipoyl)lysine => [Dihydrolipoyllysine-residue acetyltransferase] S-acetyldihydrolipoyllysine + Thiamin diphosphate. Reaction R03270. No gene is listed for this step.
3. [Dihydrolipoyllysine-residue acetyltransferase] S-acetyldihydrolipoyllysine => Acetyl-CoA + Enzyme N6-(dihydrolipoyl)lysine. Reaction R02569. No gene is listed for this step.
  Alternative to steps 1-3: Pyruvate => Acetyl-CoA. Pyruvate + CoA + NAD+ <=> Acetyl-CoA + CO2 + NADH + H+ (R00209, EC 1.2.1.104). Catalysed by dihydrolipoyl dehydrogenase: lpdA. Alternatively: 2 Reduced ferredoxin + Acetyl-CoA + CO2 + 2 H+ <=> 2 Oxidized ferredoxin + Pyruvate + CoA (R01196, EC 1.2.7.1, 1.2.7.11). Catalysed by pyruvate ferredoxin oxidoreductase delta subunit: FHG85_01890; 2-oxoglutarate/2-oxoacid ferredoxin oxidoreductase subunit alpha: FHG85_03405, FHG85_04820, vorB (FHG85_05960); 2-oxoglutarate/2-oxoacid ferredoxin oxidoreductase subunit beta: FHG85_03410, FHG85_04825, FHG85_05955; pyruvate-ferredoxin/flavodoxin oxidoreductase: nifJ (FHG85_10150). Alternatively: Pyruvate + CoA + Oxidized flavodoxin <=> Acetyl-CoA + CO2 + Reduced flavodoxin (R10866, EC 1.2.8.1). Catalysed by pyruvate-ferredoxin/flavodoxin oxidoreductase: nifJ.
4. Enzyme N6-(dihydrolipoyl)lysine => Enzyme N6-(lipoyl)lysine. Enzyme N6-(dihydrolipoyl)lysine + NAD+ <=> Enzyme N6-(lipoyl)lysine + NADH + H+ (R07618, EC 1.8.1.4). Catalysed by dihydrolipoyl dehydrogenase: lpdA.

## Cysteine biosynthesis, serine => cysteine (module M00021, complete in this genome)
1. L-Serine => O-Acetyl-L-serine. L-Serine + Acetyl-CoA <=> O-Acetyl-L-serine + CoA (R00586, EC 2.3.1.30). Catalysed by serine O-acetyltransferase: FHG85_02260.
2. O-Acetyl-L-serine + Hydrogen sulfide => L-Cysteine. O-Acetyl-L-serine + Hydrogen sulfide <=> L-Cysteine + Acetate (R00897, EC 2.5.1.47). Catalysed by cysteine synthase: cysK (FHG85_02265), FHG85_06345.

## Reductive pentose phosphate cycle (Calvin cycle) (module M00165, partly present)
1. CO2 + D-Ribulose 1,5-bisphosphate => 3-Phospho-D-glycerate. Reaction R00024. No gene is listed for this step.
2. 3-Phospho-D-glycerate <=> 3-Phospho-D-glyceroyl phosphate. Reaction R01512 (FHG85_00845), as in step 7 of module M00001.
3. 3-Phospho-D-glyceroyl phosphate <=> D-Glyceraldehyde 3-phosphate. Reaction R01061 (gap), as in step 6 of module M00001.
4. D-Glyceraldehyde 3-phosphate <=> Glycerone phosphate. Reaction R01015 (FHG85_09095), as in step 5 of module M00001.
5. D-Glyceraldehyde 3-phosphate + Glycerone phosphate <=> D-Fructose 1,6-bisphosphate. Reaction R01068 (fbaA, FHG85_04350), as in step 4 of module M00001.
6. D-Fructose 1,6-bisphosphate => D-Fructose 6-phosphate. D-Fructose 1,6-bisphosphate + H2O <=> D-Fructose 6-phosphate + Orthophosphate (R00762, EC 3.1.3.11). Catalysed by fructose-1,6-bisphosphatase I: FHG85_02160.
7. D-Fructose 6-phosphate + D-Glyceraldehyde 3-phosphate <=> D-Erythrose 4-phosphate + D-Xylulose 5-phosphate. Reaction R01067 (FHG85_02120, FHG85_02125, FHG85_11660, FHG85_11670), as in step 1 of module M00007.
8. D-Erythrose 4-phosphate + Glycerone phosphate => Sedoheptulose 1,7-bisphosphate. Sedoheptulose 1,7-bisphosphate <=> Glycerone phosphate + D-Erythrose 4-phosphate (R01829, EC 4.1.2.13). Catalysed by fructose-bisphosphate aldolase, class II: fbaA; fructose-bisphosphate aldolase, class I: FHG85_04350.
9. From the product of step 7: D-Erythrose 4-phosphate + D-Fructose 6-phosphate <=> Sedoheptulose 7-phosphate + D-Glyceraldehyde 3-phosphate. Reaction R08575 (fsa), as in step 2 of module M00007.
10. From the product of step 8: Sedoheptulose 1,7-bisphosphate => Sedoheptulose 7-phosphate. Reaction R01845. No gene is listed for this step.
11. Sedoheptulose 7-phosphate + D-Glyceraldehyde 3-phosphate <=> D-Ribose 5-phosphate + D-Xylulose 5-phosphate. Reaction R01641 (FHG85_02120, FHG85_02125, FHG85_11660, FHG85_11670), as in step 3 of module M00007.
12. D-Ribose 5-phosphate <=> D-Ribulose 5-phosphate. Reaction R01056 (rpiB), as in step 5 of module M00007.
13. From the product of step 11: D-Xylulose 5-phosphate <=> D-Ribulose 5-phosphate. Reaction R01529 (FHG85_08385, FHG85_10060), as in step 4 of module M00007.
14. D-Ribulose 5-phosphate => D-Ribulose 1,5-bisphosphate. Reaction R01523. No gene is listed for this step.

## Reductive citrate cycle (Arnon-Buchanan cycle) (module M00173, partly present)
1. Acetyl-CoA <=> Pyruvate. Reaction R01196 (FHG85_01890, FHG85_03405, FHG85_04820, vorB, FHG85_03410, FHG85_04825, FHG85_05955, nifJ), as in the alternative to steps 1-3 of module M00307. Alternatively: Reaction R10866 (nifJ), as in the alternative to steps 1-3 of module M00307.
2. Pyruvate => Phosphoenolpyruvate. ATP + Pyruvate + Orthophosphate <=> AMP + Phosphoenolpyruvate + Diphosphate (R00206, EC 2.7.9.1). Catalysed by pyruvate, orthophosphate dikinase: FHG85_05855.
3. Phosphoenolpyruvate => Oxaloacetate. Reaction R00345. No gene is listed for this step.
  Alternative to steps 2-3: Pyruvate => Oxaloacetate. ATP + Pyruvate + HCO3- <=> ADP + Orthophosphate + Oxaloacetate (R00344, EC 6.4.1.1). Catalysed by pyruvate carboxylase subunit B: FHG85_05840.
4. Oxaloacetate <=> (S)-Malate. Reaction R00342. No gene is listed for this step.
5. (S)-Malate <=> Fumarate. (S)-Malate <=> Fumarate + H2O (R01082, EC 4.2.1.2). Catalysed by fumarate hydratase, class I: FHG85_11835.
6. Fumarate <=> Succinate. Quinone + Succinate <=> Hydroquinone + Fumarate (R02164, EC 1.3.5.1). Catalysed by succinate dehydrogenase flavoprotein subunit: FHG85_01525; succinate dehydrogenase iron-sulfur subunit: FHG85_01520; succinate dehydrogenase cytochrome b subunit: FHG85_01530.
7. Succinate <=> Succinyl-CoA. ATP + Succinate + CoA <=> ADP + Orthophosphate + Succinyl-CoA (R00405, EC 6.2.1.5). Catalysed by succinyl-CoA synthetase alpha subunit: sucD (FHG85_07075); succinyl-CoA synthetase beta subunit: sucC (FHG85_10390).
8. Succinyl-CoA <=> 2-Oxoglutarate. 2 Reduced ferredoxin + Succinyl-CoA + CO2 + 2 H+ <=> 2 Oxidized ferredoxin + 2-Oxoglutarate + CoA (R01197, EC 1.2.7.11, 1.2.7.3). Catalysed by 2-oxoglutarate/2-oxoacid ferredoxin oxidoreductase subunit alpha: FHG85_03405, FHG85_04820, vorB; 2-oxoglutarate/2-oxoacid ferredoxin oxidoreductase subunit beta: FHG85_03410, FHG85_04825, FHG85_05955; 2-oxoglutarate ferredoxin oxidoreductase subunit delta: FHG85_05965; 2-oxoglutarate ferredoxin oxidoreductase subunit gamma: FHG85_05950.
9. 2-Oxoglutarate <=> Isocitrate. Reaction R00267. No gene is listed for this step.
10. Isocitrate => cis-Aconitate. Reaction R01900. No gene is listed for this step.
11. cis-Aconitate => Citrate. Reaction R01325. No gene is listed for this step.
12. Citrate => (3S)-Citryl-CoA. Reaction R01322. No gene is listed for this step.
13. (3S)-Citryl-CoA => Oxaloacetate + Acetyl-CoA. Reaction R00354. No gene is listed for this step.

## Semi-phosphorylative Entner-Doudoroff pathway, gluconate => glycerate-3P (module M00308, partly present)
1. D-Gluconic acid => 2-Dehydro-3-deoxy-D-gluconate. Reaction R01538. No gene is listed for this step.
2. 2-Dehydro-3-deoxy-D-gluconate => 2-Dehydro-3-deoxy-6-phospho-D-gluconate. ATP + 2-Dehydro-3-deoxy-D-gluconate <=> ADP + 2-Dehydro-3-deoxy-6-phospho-D-gluconate (R01541, EC 2.7.1.45). Catalysed by 2-dehydro-3-deoxygluconokinase: FHG85_04030.
3. 2-Dehydro-3-deoxy-6-phospho-D-gluconate <=> D-Glyceraldehyde 3-phosphate + Pyruvate (R05605, EC 4.1.2.14). Catalysed by 2-dehydro-3-deoxyphosphogluconate aldolase / (4S)-4-hydroxy-2-oxoglutarate aldolase: FHG85_04035.
4. D-Glyceraldehyde 3-phosphate <=> 3-Phospho-D-glyceroyl phosphate. Reaction R01061 (gap), as in step 6 of module M00001.
5. 3-Phospho-D-glyceroyl phosphate <=> 3-Phospho-D-glycerate. Reaction R01512 (FHG85_00845), as in step 7 of module M00001.

## Serine biosynthesis, glycerate-3P => serine (module M00020, partly present)
1. 3-Phospho-D-glycerate => 3-Phosphonooxypyruvate. 3-Phospho-D-glycerate + NAD+ <=> 3-Phosphonooxypyruvate + NADH + H+ (R01513, EC 1.1.1.95). Catalysed by D-3-phosphoglycerate dehydrogenase / 2-oxoglutarate reductase: FHG85_09560.
2. 3-Phosphonooxypyruvate => O-Phospho-L-serine. O-Phospho-L-serine + 2-Oxoglutarate <=> 3-Phosphonooxypyruvate + L-Glutamate (R04173, EC 2.6.1.52). Catalysed by phosphoserine aminotransferase: serC (FHG85_09565).
3. O-Phospho-L-serine => L-Serine. Reaction R00582. No gene is listed for this step.

## Propanoyl-CoA metabolism, propanoyl-CoA => succinyl-CoA (module M00741, partly present)
1. Propanoyl-CoA => (S)-Methylmalonyl-CoA. Reaction R01859. No gene is listed for this step.
2. (S)-Methylmalonyl-CoA => (R)-Methylmalonyl-CoA. (R)-Methylmalonyl-CoA <=> (S)-Methylmalonyl-CoA (R02765, EC 5.1.99.1). Catalysed by methylmalonyl-CoA/ethylmalonyl-CoA epimerase: mce (FHG85_08945).
3. (R)-Methylmalonyl-CoA <=> Succinyl-CoA (R00833, EC 5.4.99.2). Catalysed by methylmalonyl-CoA mutase: scpA (FHG85_11915), FHG85_11920.

## Further reactions
  Acetyl-CoA => Malonyl-CoA. ATP + Acetyl-CoA + HCO3- <=> ADP + Orthophosphate + Malonyl-CoA (R00742, EC 6.4.1.2). Catalysed by acetyl-CoA carboxylase, biotin carboxylase subunit: accC (FHG85_09835).
  (2S)-Ethylmalonyl-CoA <=> (2R)-Ethylmalonyl-CoA (R09979, EC 5.1.99.1). Catalysed by methylmalonyl-CoA/ethylmalonyl-CoA epimerase: mce.
  Glycine => L-Serine. 5,10-Methylenetetrahydrofolate + Glycine + H2O <=> Tetrahydrofolate + L-Serine (R00945, EC 2.1.2.1). Catalysed by glycine hydroxymethyltransferase: FHG85_03700.
  (S)-Malate <=> Pyruvate. (S)-Malate + NAD+ <=> Pyruvate + CO2 + NADH + H+ (R00214, EC 1.1.1.38). Catalysed by malate dehydrogenase (oxaloacetate-decarboxylating): FHG85_07080.
  Coenzyme M 7-mercaptoheptanoylthreonine-phosphate heterodisulfide => Coenzyme B + Coenzyme M. Coenzyme M 7-mercaptoheptanoylthreonine-phosphate heterodisulfide + Dihydromethanophenazine <=> Coenzyme B + Coenzyme M + Methanophenazine (R04540, EC 1.8.98.1). Catalysed by heterodisulfide reductase subunit D: FHG85_09305.
  Acetate <=> Acetyl phosphate. ATP + Acetate <=> ADP + Acetyl phosphate (R00315, EC 2.7.2.1). Catalysed by acetate kinase: FHG85_06520.
  Formate + Tetrahydrofolate => 10-Formyltetrahydrofolate. Tetrahydrofolate + Formate + ATP <=> ADP + Orthophosphate + 10-Formyltetrahydrofolate (R00943, EC 6.3.4.3). Catalysed by formate--tetrahydrofolate ligase: FHG85_03365.
  10-Formyltetrahydrofolate => 5,10-Methenyltetrahydrofolate. 5,10-Methenyltetrahydrofolate + H2O <=> 10-Formyltetrahydrofolate + H+ (R01655, EC 3.5.4.9). Catalysed by methylenetetrahydrofolate dehydrogenase (NADP+) / methenyltetrahydrofolate cyclohydrolase: folD (FHG85_07305).
  5,10-Methenyltetrahydrofolate => 5,10-Methylenetetrahydrofolate. 5,10-Methylenetetrahydrofolate + NADP+ <=> 5,10-Methenyltetrahydrofolate + NADPH (R01220, EC 1.5.1.5). Catalysed by methylenetetrahydrofolate dehydrogenase (NADP+) / methenyltetrahydrofolate cyclohydrolase: folD.
  5,10-Methylenetetrahydrofolate => 5-Methyltetrahydrofolate. 5-Methyltetrahydrofolate + NAD+ <=> 5,10-Methylenetetrahydrofolate + NADH + H+ (R07168, EC 1.5.1.54). Catalysed by methylenetetrahydrofolate reductase (NADH): metF (FHG85_01675).
  Oxaloacetate => Phosphoenolpyruvate. ATP + Oxaloacetate <=> ADP + Phosphoenolpyruvate + CO2 (R00341, EC 4.1.1.49). Catalysed by phosphoenolpyruvate carboxykinase (ATP): pckA (FHG85_09125).
  D-Ribose 5-phosphate <=> 5-Phospho-alpha-D-ribose 1-diphosphate. ATP + D-Ribose 5-phosphate <=> AMP + 5-Phospho-alpha-D-ribose 1-diphosphate (R01049, EC 2.7.6.1). Catalysed by ribose-phosphate pyrophosphokinase: FHG85_10730.
  D-Glyceraldehyde => D-Glycerate. D-Glyceraldehyde + H2O + Oxidized ferredoxin <=> D-Glycerate + H+ + Reduced ferredoxin (R08571, EC 1.2.7.5). Catalysed by aldehyde:ferredoxin oxidoreductase: FHG85_00610.
  2-Oxoglutarate => Succinyl-CoA. 2-Oxoglutarate + CoA + NAD+ <=> Succinyl-CoA + CO2 + NADH + H+ (R08549, EC 1.2.1.105). Catalysed by 2-oxoglutarate dehydrogenase E1 component: FHG85_07660; dihydrolipoyl dehydrogenase: lpdA; 2-oxoglutarate dehydrogenase E2 component (dihydrolipoamide succinyltransferase): odhB (FHG85_07655), FHG85_09530.
  alpha-D-Glucose 6-phosphate <=> beta-D-Fructose 6-phosphate (R02740, EC 5.3.1.9). Catalysed by glucose-6-phosphate isomerase: FHG85_02840.
  L-Serine => Ammonia + Pyruvate. L-Serine <=> Pyruvate + Ammonia (R00220, EC 4.3.1.17, 4.3.1.19). Catalysed by L-serine dehydratase: FHG85_00215; threonine dehydratase: FHG85_10705.
  Ammonia => Carbamoyl phosphate. ATP + Ammonia + HCO3- <=> ADP + Carbamoyl phosphate + H2O (R00150, EC 2.7.2.2). Catalysed by carbamate kinase: arcC (FHG85_05615).
  Formate => CO2. Formate + NAD+ <=> H+ + CO2 + NADH (R00519, EC 1.17.1.9). Catalysed by formate dehydrogenase major subunit: FHG85_09360.

## Modules complete in this genome
  Cysteine biosynthesis, serine => cysteine (M00021)
  Glycolysis, core module involving three-carbon compounds (M00002)
  PRPP biosynthesis, ribose-5P => PRPP (M00005)
  Glycolysis (Embden-Meyerhof pathway), glucose => pyruvate (M00001)
  Pentose phosphate pathway, non-oxidative phase, fructose-6P => ribose-5P (M00007)
  Glycine cleavage system (M00621)
  Pyruvate oxidation, pyruvate => acetyl-CoA (M00307)
